Biosynthesis of amino acids - Fervidibacillus halotolerans
KEGG pathway fhl01230
Organism: Fervidibacillus halotolerans (Prokaryotes > Bacteria > Bacilli > Fervidibacillus)
Genes are placed on KEGG's reference pathway by orthology. The organism may not use every step.
Only part of this genome's gene assignments is listed here.
Class: Pathway map

This map presents a modular architecture of the biosynthesis pathways of twenty amino acids, which may be viewed as consisting of the core part and its extensions. The core part is the KEGG module for conversion of three-carbon compounds from glyceraldehyde-3P to pyruvate, together with the pathways around serine and glycine. This KEGG module is the most conserved one in the KEGG MODULE database and is found in almost all the completely sequenced genomes. The extensions are the pathways containing the reaction modules RM001, RM033, RM032, and RM002 for biosynthesis of branched-chain amino acids (left) and basic amino acids (bottom), and the pathways for biosynthesis of histidine and aromatic amino acids (top right). It is interesting to note that the so-called essential amino acids that cannot be synthesized in human and other organisms generally appear in these extensions. Furthermore, the bottom extension of basic amino acids appears to be most divergent containing multiple pathways for lysine biosynthesis and multiple gene sets for arginine biosynthesis.

[Glycolysis, core module involving three-carbon compounds (module M00002, complete in this genome)]
(1) Glycerone phosphate <=> D-Glyceraldehyde 3-phosphate. D-Glyceraldehyde 3-phosphate <=> Glycerone phosphate (R01015, EC 5.3.1.1). Catalysed by triosephosphate isomerase (TIM): tpiA (OE105_10155).
(2) D-Glyceraldehyde 3-phosphate <=> 3-Phospho-D-glyceroyl phosphate. D-Glyceraldehyde 3-phosphate + Orthophosphate + NAD+ <=> 3-Phospho-D-glyceroyl phosphate + NADH + H+ (R01061, EC 1.2.1.12, 1.2.1.59). Catalysed by glyceraldehyde 3-phosphate dehydrogenase (phosphorylating): gap (OE105_10165); glyceraldehyde-3-phosphate dehydrogenase (NAD(P)+) (phosphorylating): OE105_08455. Alternatively: D-Glyceraldehyde 3-phosphate + Orthophosphate + NADP+ <=> 3-Phospho-D-glyceroyl phosphate + NADPH + H+ (R01063, EC 1.2.1.59). Catalysed by glyceraldehyde-3-phosphate dehydrogenase (NAD(P)+) (phosphorylating): OE105_08455.
(3) 3-Phospho-D-glyceroyl phosphate <=> 3-Phospho-D-glycerate. ATP + 3-Phospho-D-glycerate <=> ADP + 3-Phospho-D-glyceroyl phosphate (R01512, EC 2.7.2.3). Catalysed by phosphoglycerate kinase: OE105_10160.
(4) 3-Phospho-D-glycerate <=> 2-Phospho-D-glycerate. 2-Phospho-D-glycerate <=> 3-Phospho-D-glycerate (R01518, EC 5.4.2.11, 5.4.2.12). Catalysed by 2,3-bisphosphoglycerate-dependent phosphoglycerate mutase: OE105_01300; 2,3-bisphosphoglycerate-independent phosphoglycerate mutase: gpmI (OE105_10150).
(5) 2-Phospho-D-glycerate <=> Phosphoenolpyruvate. 2-Phospho-D-glycerate <=> Phosphoenolpyruvate + H2O (R00658, EC 4.2.1.11). Catalysed by enolase 1/2/3: eno (OE105_10145).
(6) Phosphoenolpyruvate => Pyruvate. ATP + Pyruvate <=> ADP + Phosphoenolpyruvate (R00200, EC 2.7.1.40). Catalysed by pyruvate kinase: pyk (OE105_08520).

[Lysine biosynthesis, acetyl-DAP pathway, aspartate => lysine (module M00525, complete in this genome)]
(1) L-Aspartate => 4-Phospho-L-aspartate. Reaction R00480.
(2) 4-Phospho-L-aspartate => L-Aspartate 4-semialdehyde. L-Aspartate 4-semialdehyde + Orthophosphate + NADP+ <=> 4-Phospho-L-aspartate + NADPH + H+ (R02291, EC 1.2.1.11). Catalysed by aspartate-semialdehyde dehydrogenase: asd (OE105_05465).
(3) L-Aspartate 4-semialdehyde => (2S,4S)-4-Hydroxy-2,3,4,5-tetrahydrodipicolinate. L-Aspartate 4-semialdehyde + Pyruvate <=> (2S,4S)-4-Hydroxy-2,3,4,5-tetrahydrodipicolinate + H2O (R10147, EC 4.3.3.7). Catalysed by 4-hydroxy-tetrahydrodipicolinate synthase: hpaI (OE105_04745), dapA (OE105_05455).
(4) (2S,4S)-4-Hydroxy-2,3,4,5-tetrahydrodipicolinate => 2,3,4,5-Tetrahydrodipicolinate. 2,3,4,5-Tetrahydrodipicolinate + NAD+ + H2O <=> (2S,4S)-4-Hydroxy-2,3,4,5-tetrahydrodipicolinate + NADH + H+ (R04198, EC 1.17.1.8). Catalysed by 4-hydroxy-tetrahydrodipicolinate reductase: dapB (OE105_06490). Alternatively: 2,3,4,5-Tetrahydrodipicolinate + NADP+ + H2O <=> (2S,4S)-4-Hydroxy-2,3,4,5-tetrahydrodipicolinate + NADPH + H+ (R04199, EC 1.17.1.8). Catalysed by 4-hydroxy-tetrahydrodipicolinate reductase: dapB.
(5) 2,3,4,5-Tetrahydrodipicolinate => N-Acetyl-L-2-amino-6-oxopimelate. 2,3,4,5-Tetrahydrodipicolinate + Acetyl-CoA + H2O <=> N-Acetyl-L-2-amino-6-oxopimelate + CoA (R04364, EC 2.3.1.89). Catalysed by tetrahydrodipicolinate N-acetyltransferase: dapD (OE105_03645).
(6) N-Acetyl-L-2-amino-6-oxopimelate => N6-Acetyl-LL-2,6-diaminoheptanedioate. Reaction R04467.
(7) N6-Acetyl-LL-2,6-diaminoheptanedioate => LL-2,6-Diaminoheptanedioate. Reaction R02733.
(8) LL-2,6-Diaminoheptanedioate <=> meso-2,6-Diaminoheptanedioate (R02735, EC 5.1.1.7). Catalysed by diaminopimelate epimerase: dapF (OE105_04010).
(9) meso-2,6-Diaminoheptanedioate => L-Lysine. meso-2,6-Diaminoheptanedioate <=> L-Lysine + CO2 (R00451, EC 4.1.1.20). Catalysed by diaminopimelate decarboxylase: lysA (OE105_06850).

[Shikimate pathway, phosphoenolpyruvate + erythrose-4P => chorismate (module M00022, complete in this genome)]
(1) Phosphoenolpyruvate + D-Erythrose 4-phosphate => 2-Dehydro-3-deoxy-D-arabino-heptonate 7-phosphate. Phosphoenolpyruvate + D-Erythrose 4-phosphate + H2O <=> 2-Dehydro-3-deoxy-D-arabino-heptonate 7-phosphate + Orthophosphate (R01826, EC 2.5.1.54). Catalysed by 3-deoxy-7-phosphoheptulonate synthase / chorismate mutase: OE105_08900.
(2) 2-Dehydro-3-deoxy-D-arabino-heptonate 7-phosphate => 3-Dehydroquinate. 2-Dehydro-3-deoxy-D-arabino-heptonate 7-phosphate <=> 3-Dehydroquinate + Orthophosphate (R03083, EC 4.2.3.4). Catalysed by 3-dehydroquinate synthase: aroB (OE105_06560).
(3) 3-Dehydroquinate => 3-Dehydroshikimate. 3-Dehydroquinate <=> 3-Dehydroshikimate + H2O (R03084, EC 4.2.1.10). Catalysed by 3-dehydroquinate dehydratase I: aroD (OE105_01865).
(4) 3-Dehydroshikimate => Shikimate. Shikimate + NADP+ <=> 3-Dehydroshikimate + NADPH + H+ (R02413, EC 1.1.1.25). Catalysed by shikimate dehydrogenase: aroE (OE105_07760).
(5) Shikimate => Shikimate 3-phosphate. Reaction R02412.
(6) Shikimate 3-phosphate => 5-O-(1-Carboxyvinyl)-3-phosphoshikimate. Phosphoenolpyruvate + Shikimate 3-phosphate <=> Orthophosphate + 5-O-(1-Carboxyvinyl)-3-phosphoshikimate (R03460, EC 2.5.1.19). Catalysed by 3-phosphoshikimate 1-carboxyvinyltransferase: aroA (OE105_06555).
(7) 5-O-(1-Carboxyvinyl)-3-phosphoshikimate => Chorismate. 5-O-(1-Carboxyvinyl)-3-phosphoshikimate <=> Chorismate + Orthophosphate (R01714, EC 4.2.3.5). Catalysed by chorismate synthase: aroC (OE105_06565).

[Pentose phosphate pathway, non-oxidative phase, fructose-6P => ribose-5P (module M00007, complete in this genome)]
(1) D-Fructose 6-phosphate + D-Glyceraldehyde 3-phosphate <=> D-Erythrose 4-phosphate + D-Xylulose 5-phosphate (R01067, EC 2.2.1.1). Catalysed by transketolase: tkt (OE105_05185).
(2) D-Erythrose 4-phosphate + D-Fructose 6-phosphate <=> Sedoheptulose 7-phosphate + D-Glyceraldehyde 3-phosphate. Sedoheptulose 7-phosphate + D-Glyceraldehyde 3-phosphate <=> D-Erythrose 4-phosphate + D-Fructose 6-phosphate (R08575, EC 2.2.1.2). Catalysed by transaldolase: fsa (OE105_11575).
(3) Sedoheptulose 7-phosphate + D-Glyceraldehyde 3-phosphate <=> D-Ribose 5-phosphate + D-Xylulose 5-phosphate (R01641, EC 2.2.1.1). Catalysed by transketolase: tkt.
(4) D-Xylulose 5-phosphate <=> D-Ribulose 5-phosphate. D-Ribulose 5-phosphate <=> D-Xylulose 5-phosphate (R01529, EC 5.1.3.1). Catalysed by ribulose-phosphate 3-epimerase: rpe (OE105_05995).
(5) D-Ribulose 5-phosphate <=> D-Ribose 5-phosphate. D-Ribose 5-phosphate <=> D-Ribulose 5-phosphate (R01056, EC 5.3.1.6). Catalysed by ribose 5-phosphate isomerase B: rpiB (OE105_11510).

[Citrate cycle, first carbon oxidation, oxaloacetate => 2-oxoglutarate (module M00010, complete in this genome)]
(1) Oxaloacetate + Acetyl-CoA => Citrate. Citrate + CoA <=> Acetyl-CoA + H2O + Oxaloacetate (R00351, EC 2.3.3.5). Catalysed by 2-methylcitrate synthase: citZ (OE105_08505).
(2) Citrate => Isocitrate. Citrate <=> cis-Aconitate + H2O (R01325, EC 4.2.1.3). Catalysed by aconitate hydratase A / 2-methylisocitrate dehydratase: acnA (OE105_04975). Then: Isocitrate <=> cis-Aconitate + H2O (R01900, EC 4.2.1.3). Catalysed by aconitate hydratase A / 2-methylisocitrate dehydratase: acnA. Alternatively: Citrate <=> Isocitrate (R01324, EC 4.2.1.3). Catalysed by aconitate hydratase A / 2-methylisocitrate dehydratase: acnA.
(3) Isocitrate => 2-Oxoglutarate. Isocitrate + NADP+ <=> Oxalosuccinate + NADPH + H+ (R01899, EC 1.1.1.42). Catalysed by isocitrate dehydrogenase: icd (OE105_08500). Then: Oxalosuccinate <=> 2-Oxoglutarate + CO2 (R00268, EC 1.1.1.42). Catalysed by isocitrate dehydrogenase: icd. Alternatively: Isocitrate + NADP+ <=> 2-Oxoglutarate + CO2 + NADPH + H+ (R00267, EC 1.1.1.42). Catalysed by isocitrate dehydrogenase: icd.

[Cysteine biosynthesis, serine => cysteine (module M00021, complete in this genome)]
(1) L-Serine => O-Acetyl-L-serine. L-Serine + Acetyl-CoA <=> O-Acetyl-L-serine + CoA (R00586, EC 2.3.1.30). Catalysed by serine O-acetyltransferase: cysE (OE105_12640).
(2) O-Acetyl-L-serine + Hydrogen sulfide => L-Cysteine. O-Acetyl-L-serine + Hydrogen sulfide <=> L-Cysteine + Acetate (R00897, EC 2.5.1.47). Catalysed by cysteine synthase: cysK (OE105_12535).

[Formaldehyde assimilation, ribulose monophosphate pathway (module M00345, partly present)]
(1) D-Ribulose 5-phosphate + Formaldehyde <=> D-arabino-Hex-3-ulose 6-phosphate. Reaction R05338.
(2) D-arabino-Hex-3-ulose 6-phosphate <=> D-Fructose 6-phosphate. Reaction R05339.
(3) D-Fructose 6-phosphate <=> D-Fructose 1,6-bisphosphate. ATP + D-Fructose 6-phosphate <=> ADP + D-Fructose 1,6-bisphosphate (R00756, EC 2.7.1.11). Catalysed by 6-phosphofructokinase 1: pfkA (OE105_08525).
(4) D-Fructose 1,6-bisphosphate <=> D-Glyceraldehyde 3-phosphate. D-Fructose 1,6-bisphosphate <=> Glycerone phosphate + D-Glyceraldehyde 3-phosphate (R01068, EC 4.1.2.13). Catalysed by fructose-bisphosphate aldolase, class II: OE105_11580.

[Further reactions]
N-Succinyl-LL-2,6-diaminoheptanedioate => LL-2,6-Diaminoheptanedioate. N-Succinyl-LL-2,6-diaminoheptanedioate + H2O <=> Succinate + LL-2,6-Diaminoheptanedioate (R02734, EC 3.5.1.18). Catalysed by succinyl-diaminopimelate desuccinylase: pepV (OE105_09035).
L-Homoserine => O-Phospho-L-homoserine. ATP + L-Homoserine <=> ADP + O-Phospho-L-homoserine (R01771, EC 2.7.1.39). Catalysed by homoserine kinase: thrB (OE105_10830).
L-Methionine => S-Adenosyl-L-methionine. Orthophosphate + Diphosphate + S-Adenosyl-L-methionine <=> ATP + L-Methionine + H2O (R00177, EC 2.5.1.6). Catalysed by S-adenosylmethionine synthetase: metK (OE105_09125).
S-Adenosyl-L-homocysteine => S-Ribosyl-L-homocysteine. S-Adenosyl-L-homocysteine + H2O <=> S-Ribosyl-L-homocysteine + Adenine (R00194, EC 3.2.2.9). Catalysed by adenosylhomocysteine nucleosidase: mtnN (OE105_07805).
L-Arginine => L-Ornithine + Urea. L-Arginine + H2O <=> L-Ornithine + Urea (R00551, EC 3.5.3.1). Catalysed by arginase: rocF (OE105_13090).
Chorismate <=> Prephenate (R01715, EC 5.4.99.5). Catalysed by 3-deoxy-7-phosphoheptulonate synthase / chorismate mutase: OE105_08900.
Pyruvate => Oxaloacetate. ATP + Pyruvate + HCO3- <=> ADP + Orthophosphate + Oxaloacetate (R00344, EC 6.4.1.1). Catalysed by pyruvate carboxylase: pyc (OE105_03785).
L-Aspartate => L-Asparagine. ATP + L-Aspartate + L-Glutamine + H2O <=> AMP + Diphosphate + L-Asparagine + L-Glutamate (R00578, EC 6.3.5.4). Catalysed by asparagine synthase (glutamine-hydrolysing): asnB (OE105_09120).
L-Glutamate => L-Glutamine. ATP + L-Glutamate + Ammonia <=> ADP + Orthophosphate + L-Glutamine (R00253, EC 6.3.1.2). Catalysed by glutamine synthetase: glnA (OE105_05215).
L-Glutamine => L-Glutamate. 2 L-Glutamate + NADP+ <=> L-Glutamine + 2-Oxoglutarate + NADPH + H+ (R00114, EC 1.4.1.13). Catalysed by glutamate synthase (NADPH) large chain: gltB (OE105_02275).
L-Serine => Pyruvate. L-Serine <=> Pyruvate + Ammonia (R00220, EC 4.3.1.17). Catalysed by L-serine dehydratase: sdaAA (OE105_05960), sdaAB (OE105_05965).
O-Phospho-L-serine => L-Cysteine. O-Phospho-L-serine + Hydrogen sulfide <=> L-Cysteine + Orthophosphate (R07274, EC 2.5.1.47). Catalysed by cysteine synthase: cysK.

[Modules complete in this genome]
Lysine biosynthesis, DAP aminotransferase pathway, aspartate => lysine (M00527)
Cysteine biosynthesis, serine => cysteine (M00021)
Shikimate pathway, phosphoenolpyruvate + erythrose-4P => chorismate (M00022)
Citrate cycle, first carbon oxidation, oxaloacetate => 2-oxoglutarate (M00010)
Glycolysis, core module involving three-carbon compounds (M00002)
Lysine biosynthesis, acetyl-DAP pathway, aspartate => lysine (M00525)
Pentose phosphate pathway, non-oxidative phase, fructose-6P => ribose-5P (M00007)
